pcm.v1 (emilpaulitz/PCM): lysine synthesis,MetaCyc:L-lysine biosynthesis VI
Organism: Arabidopsis thaliana
3 reactions and 5 genes.

- Pyruvate + Aspartate 4-semialdehyde => H2O, water + H+, proton + (2S,4S)-4-Hydroxy-2,3,4,5-tetrahydrodipicolinate in the chloroplast. Tetrahydrodipicolinate synthase (EC 4.3.3.7), encoded by DHDPS2 or DHDPS1.
- H2O, water + Glutamate + H+, proton + 2,3,4,5-Tetrahydrodipicolinate => alpha-Ketoglutarate, 2-Oxoglutarate + Diaminopimelate in the chloroplast. DAP aminotransferase (EC 2.6.1.83), encoded by AGD2.
- H+, proton + meso-Diaminopimelate => CO2, carbon dioxide + Lysine in the chloroplast. DAP decarboxylase (EC 4.1.1.20), encoded by AT3G14390 or AT5G11880.

Genes: DHDPS2, DHDPS1, AGD2, AT3G14390, AT5G11880